Generated from BioCyc Pathway/Genome Database (SystemsBioinformatics/pub-data): PWY-5084, PWY-5690
Organism: an organism or community that the file does not name
3 reactions and 6 genes.

1. RXN-7716, EC 1.8.1.4
   a [2-oxoglutarate dehydrogenase E2 protein] N6-dihydrolipoyl-L-lysine + NAD+ -> a [2-oxoglutarate dehydrogenase E2 protein] N6-lipoyl-L-lysine + NADH + H+  (CCO-CYTOSOL)
   Genes: (BP1124) or (BP1729) or (BP1126) or (BP0995) or (BP0618)
   Note: BIOCYC: RXN-7716

2. 2OXOGLUTDECARB-RXN (_2OXOGLUTDECARB-RXN), EC 1.2.4.2
   a [2-oxoglutarate dehydrogenase E2 protein] N6-lipoyl-L-lysine + 2-oxoglutarate + H+ -> a [2-oxoglutarate dehydrogenase E2 protein] N6-S-succinyldihydrolipoyl-L-lysine + CO2  (CCO-CYTOSOL)
   Genes: (BP0995) or (BP1124) or (BP0618)
   Note: BIOCYC: 2OXOGLUTDECARB-RXN

3. dihydrolipoamide S-succinyltransferase (RXN0-1147), EC 2.3.1.61
   a [2-oxoglutarate dehydrogenase E2 protein] N6-dihydrolipoyl-L-lysine + succinyl-CoA <-> a [2-oxoglutarate dehydrogenase E2 protein] N6-S-succinyldihydrolipoyl-L-lysine + CoA  (CCO-CYTOSOL)
   Genes: (BP1125) or (BP0995) or (BP1124) or (BP0618)
   Note: BIOCYC: RXN0-1147

Genes: BP1124, BP1729, BP1126, BP0995, BP0618, BP1125